One subsystem of PlantCoreMetabolism v1.3.0 (Toepfer-Lab/cobramod), a genome-scale metabolic model of an organism or community that the file does not name: 6 reactions.

1. GLU6PDEHYDROG-RXN:Glucose-6-phosphate 1-dehydrogenase, EC 1.1.1.49
   NADP + GLC-6-P -> H+ + NADPH + D-6-P-GLUCONO-DELTA-LACTONE  (plastid)

2. 6PGLUCONOLACT-RXN:NIL, EC 3.1.1.31
   H2O + D-6-P-GLUCONO-DELTA-LACTONE -> CPD-2961 + H+  (plastid)

3. 6PGLUCONDEHYDROG-RXN:Phosphogluconate dehydrogenase (decarboxylating), EC 1.1.1.44
   NADP + CPD-2961 -> RIBULOSE-5P + CARBON-DIOXIDE + NADPH  (plastid)

4. GLU6PDEHYDROG-RXN:Glucose-6-phosphate 1-dehydrogenase, EC 1.1.1.49
   GLC-6-P + NADP -> H+ + NADPH + D-6-P-GLUCONO-DELTA-LACTONE  (cytoplasm)

5. 6PGLUCONOLACT-RXN:NIL, EC 3.1.1.31
   H2O + D-6-P-GLUCONO-DELTA-LACTONE -> H+ + CPD-2961  (cytoplasm)

6. 6PGLUCONDEHYDROG-RXN:Phosphogluconate dehydrogenase (decarboxylating), EC 1.1.1.44
   CPD-2961 + NADP -> RIBULOSE-5P + CARBON-DIOXIDE + NADPH  (cytoplasm)

Subsystem: pentosephosphatepathway(oxidativebranch)